gondoate biosynthesis (anaerobic) in Faecalibacterium taiwanense
Subsystem of faecalibacterium_taiwanense (brovolia/bacmodel), a genome-scale metabolic model of Faecalibacterium taiwanense. It holds 75 reactions and 4 genes.

- H+ + NADH + (2E)-Dodecenoyl-[acp] => NAD + Dodecanoyl-ACP in the cytosol. Dodecanoyl-[acyl-carrier protein]:malonyl-CoA C-acyltransferase(decarboxylating, oxoacyl- and enoyl-reducing) (EC 1.3.1.9), encoded by scaffold2_size492260_162.
- H+ + Dodecanoyl-ACP + Malonyl-acyl-carrierprotein- => CO2 + 3-oxotetradecanoyl-acp + ACP in the cytosol. dodecanoyl-[acyl-carrier-protein]:malonyl-[acyl-carrier-protein] C-acyltransferase (decarboxylating) (EC 2.3.1.179, 2.3.1.41), encoded by scaffold2_size492260_158 or scaffold2_size492260_163.
- NADP + HMA <=> H+ + NADPH + 3-oxotetradecanoyl-acp in the cytosol. (3R)-3-Hydroxytetradecanoyl-[acyl-carrier-protein]:NADP+ oxidoreductase (EC 1.1.1.100), encoded by scaffold2_size492260_159.
- (R)-3-Hydroxybutanoyl-[acyl-carrier protein] => H2O + But-2-enoyl-[acyl-carrier protein] in the cytosol. (3R)-3-Hydroxybutanoyl-[acyl-carrier-protein] hydro-lyase (EC 4.2.1.59), no gene assigned.
- H+ + NADH + But-2-enoyl-[acyl-carrier protein] => NAD + Butyryl-ACP in the cytosol. Butyryl-[acyl-carrier protein]:malonyl-CoA C-acyltransferase(decarboxylating, oxoacyl- and enoyl-reducing) (EC 1.3.1.9), encoded by scaffold2_size492260_162.
- H+ + Butyryl-ACP + Malonyl-acyl-carrierprotein- => CO2 + 3-Oxohexanoyl-[acp] + ACP in the cytosol. butyryl-[acyl-carrier protein]:malonyl-[acyl-carrier-protein] C-acyltransferase (decarboxylating) (EC 2.3.1.179, 2.3.1.41), encoded by scaffold2_size492260_158 or scaffold2_size492260_163.
- NADP + D-3-Hydroxyhexanoyl-[acp] <=> H+ + NADPH + 3-Oxohexanoyl-[acp] in the cytosol. (3R)-3-Hydroxyhexanoyl-[acyl-carrier-protein]:NADP+ oxidoreductase (EC 1.1.1.100), encoded by scaffold2_size492260_159.
- (R)-3-Hydroxyacyl-[acyl-carrier protein] <=> H2O + But-2-enoyl-[acyl-carrier protein] in the cytosol. 3-hydroxyacyl-[acyl-carrier-protein] dehydratase (n-C4:0) (EC 4.2.1.59), no gene assigned.
- D-3-Hydroxyhexanoyl-[acp] <=> H2O + (2E)-Hexenoyl-[acp] in the cytosol. (3R)-3-Hydroxybutanoyl-[acyl-carrier-protein] hydro-lyase (EC 4.2.1.59), no gene assigned.
- H+ + NADH + (2E)-Hexenoyl-[acp] => NAD + Hexanoyl-ACP in the cytosol. Hexanoyl-[acyl-carrier protein]:malonyl-CoA C-acyltransferase(decarboxylating, oxoacyl- and enoyl-reducing) (EC 1.3.1.9), encoded by scaffold2_size492260_162.
- H+ + Hexanoyl-ACP + Malonyl-acyl-carrierprotein- => CO2 + 3-oxooctanoyl-acp + ACP in the cytosol. hexanoyl-[acyl-carrier protein]:malonyl-[acyl-carrier-protein] C-acyltransferase (decarboxylating) (EC 2.3.1.179, 2.3.1.41), encoded by scaffold2_size492260_158 or scaffold2_size492260_163.
- NADP + (R)-3-Hydroxyoctanoyl-[acyl-carrier protein] <=> H+ + NADPH + 3-oxooctanoyl-acp in the cytosol. (3R)-3-Hydroxyoctanoyl-[acyl-carrier-protein]:NADP+ oxidoreductase (EC 1.1.1.100), encoded by scaffold2_size492260_159.
- R-3-hydroxypalmitoyl-acyl-carrierprotein- <=> H2O + (2E)-Hexadecenoyl-[acp] in the cytosol. (3R)-3-Hydroxypalmitoyl-[acyl-carrier-protein] hydro-lyase (EC 4.2.1.59), no gene assigned.
- H+ + NADH + (2E)-Hexadecenoyl-[acp] => NAD + hexadecanoyl-acp in the cytosol. Hexadecanoyl-[acyl-carrier protein]:malonyl-CoA C-acyltransferase(decarboxylating, oxoacyl- and enoyl-reducing) (EC 1.3.1.9), encoded by scaffold2_size492260_162.
- H+ + NADH + (2E)-Hexadecenoyl-[acp] => NAD + Palmitoyl-ACP in the cytosol. trans hexadecenoyl-[acp] reductase (EC 1.3.1.9), encoded by scaffold2_size492260_162.
- H+ + Malonyl-acyl-carrierprotein- + Palmitoyl-ACP => CO2 + ACP + 3-Oxooctadecanoyl-[acyl-carrier protein] in the cytosol. 3-oxoacyl-[acyl-carrier-protein] synthase (n-C18:0) (EC 2.3.1.179, 2.3.1.41), encoded by scaffold2_size492260_158.
- H+ + NADPH + 3-Oxooctadecanoyl-[acyl-carrier protein] <=> NADP + R-3-Hydroxyoctadecanoyl-acyl-carrierprotein- in the cytosol. 3-oxoacyl-[acyl-carrier-protein] reductase (n-C18:0) (EC 1.1.1.100), encoded by scaffold2_size492260_159.
- R-3-Hydroxyoctadecanoyl-acyl-carrierprotein- => H2O + trans-octadec-2-enoyl-[acyl-carrier protein] in the cytosol. 3-hydroxyacyl-[acyl-carrier-protein] dehydratase (n-C18:0) (EC 4.2.1.59), no gene assigned.
- (R)-3-Hydroxyoctanoyl-[acyl-carrier protein] => H2O + (2E)-Octenoyl-[acp] in the cytosol. (3R)-3-Hydroxybutanoyl-[acyl-carrier-protein] hydro-lyase (EC 4.2.1.59), no gene assigned.
- H+ + NADH + (2E)-Octenoyl-[acp] => NAD + Octanoyl-ACP in the cytosol. Octanoyl-[acyl-carrier protein]:malonyl-CoA C-acyltransferase(decarboxylating, oxoacyl- and enoyl-reducing) (EC 1.3.1.9), encoded by scaffold2_size492260_162.
- H+ + Octanoyl-ACP + Malonyl-acyl-carrierprotein- => CO2 + 3-oxodecanoyl-acp + ACP in the cytosol. Octanoyl-[acyl-carrier protein]:malonyl-[acyl-carrier-protein] C-acyltransferase (decarboxylating) (EC 2.3.1.179, 2.3.1.41), encoded by scaffold2_size492260_158 or scaffold2_size492260_163.
- H+ + NADPH + 3-oxodecanoyl-acp => NADP + (R)-3-Hydroxydecanoyl-[acyl-carrier protein] in the cytosol. (3R)-3-Hydroxydecanoyl-[acyl-carrier-protein]:NADP+ oxidoreductase (EC 1.1.1.100), encoded by scaffold2_size492260_159.
- (R)-3-Hydroxydecanoyl-[acyl-carrier protein] <=> H2O + (2E)-Decenoyl-[acp] in the cytosol. (3R)-3-Hydroxybutanoyl-[acyl-carrier-protein] hydro-lyase (EC 4.2.1.59), no gene assigned.
- H+ + NADH + (2E)-Decenoyl-[acp] => NAD + Decanoyl-ACP in the cytosol. Decanoyl-[acyl-carrier protein]:malonyl-CoA C-acyltransferase(decarboxylating, oxoacyl- and enoyl-reducing) (EC 1.3.1.9), encoded by scaffold2_size492260_162.
- H+ + Decanoyl-ACP + Malonyl-acyl-carrierprotein- => CO2 + 3-oxododecanoyl-acp + ACP in the cytosol. Decanoyl-[acyl-carrier protein]:malonyl-[acyl-carrier-protein] C-acyltransferase (decarboxylating) (EC 2.3.1.179, 2.3.1.41), encoded by scaffold2_size492260_158 or scaffold2_size492260_163.
- NADP + D-3-Hydroxydodecanoyl-[acp] <=> H+ + NADPH + 3-oxododecanoyl-acp in the cytosol. (3R)-3-Hydroxydodecanoyl-[acyl-carrier-protein]:NADP+ oxidoreductase (EC 1.1.1.100), encoded by scaffold2_size492260_159.
- HMA <=> H2O + (2E)-Tetradecenoyl-[acp] in the cytosol. (3R)-3-Hydroxypalmitoyl-[acyl-carrier-protein] hydro-lyase (EC 4.2.1.59), no gene assigned.
- H+ + NADH + (2E)-Tetradecenoyl-[acp] => NAD + Myristoyl-ACP in the cytosol. Tetradecanoyl-[acyl-carrier protein]:malonyl-CoA C-acyltransferase(decarboxylating, oxoacyl- and enoyl-reducing) (EC 1.3.1.9), encoded by scaffold2_size492260_162.
- H+ + Myristoyl-ACP + Malonyl-acyl-carrierprotein- => CO2 + 3-oxohexadecanoyl-acp + ACP in the cytosol. Tetradecanoyl-[acyl-carrier protein]:malonyl-[acyl-carrier-protein] C-acyltransferase (decarboxylating) (EC 2.3.1.179, 2.3.1.41), encoded by scaffold2_size492260_158 or scaffold2_size492260_163.
- NADP + R-3-hydroxypalmitoyl-acyl-carrierprotein- <=> H+ + NADPH + 3-oxohexadecanoyl-acp in the cytosol. (3R)-3-Hydroxypalmitoyl-[acyl-carrier-protein]:NADP+ oxidoreductase (EC 1.1.1.100), encoded by scaffold2_size492260_159.
- NADP + (R)-3-Hydroxybutanoyl-[acyl-carrier protein] <=> H+ + NADPH + Acetoacetyl-ACP in the cytosol. (3R)-3-Hydroxybutanoyl-[acyl-carrier protein]:NADP+ oxidoreductase (EC 1.1.1.100), encoded by scaffold2_size492260_159.
- H+ + Malonyl-acyl-carrierprotein- + Acetyl-ACP => CO2 + Acetoacetyl-ACP + ACP in the cytosol. Acyl-[acyl-carrier-protein]:malonyl-[acyl-carrier-protein] C-acyltransferase (decarboxylating) (EC 2.3.1.179, 2.3.1.41), encoded by scaffold2_size492260_158 or scaffold2_size492260_163.
- H+ + NADPH + 4-methyl-3-oxo-hexanoyl-ACP <=> NADP + 4-methyl-3-hydroxy-hexanoyl-ACP in the cytosol. 4-methyl-3-oxo-hexanoyl-ACP:NADP+ oxidoreductase (EC 1.1.1.100), encoded by scaffold2_size492260_159.
- H+ + NADPH + 6-methyl-3-oxo-octanoyl-ACP <=> NADP + 6-methyl-3-hydroxy-octanoyl-ACP in the cytosol. 6-methyl-3-oxo-octanoyl-ACP:NADP+ oxidoreductase (EC 1.1.1.100), encoded by scaffold2_size492260_159.
- H+ + NADPH + 8-methyl-3-oxo-decanoyl-ACP <=> NADP + 8-methyl-3-hydroxy-decanoyl-ACP in the cytosol. 8-methyl-3-oxo-decanoyl-ACP:NADP+ oxidoreductase (EC 1.1.1.100), encoded by scaffold2_size492260_159.
- H+ + NADPH + 10-methyl-3-oxo-dodecanoyl-ACP <=> NADP + 10-methyl-3-hydroxy-dodecanoyl-ACP in the cytosol. 10-methyl-3-oxo-dodecanoyl-ACP:NADP+ oxidoreductase (EC 1.1.1.100), encoded by scaffold2_size492260_159.
- H+ + NADPH + 12-methyl-3-oxo-tetra-decanoyl-ACP <=> NADP + 12-methyl-3-hydroxy-tetra-decanoyl-ACP in the cytosol. 12-methyl-3-oxo-tetra-decanoyl-ACP:NADP+ oxidoreductase (EC 1.1.1.100), encoded by scaffold2_size492260_159.
- H+ + NADPH + 14-methyl-3-oxo-hexa-decanoyl-ACP <=> NADP + 14-methyl-3-hydroxy-hexa-decanoyl-ACP in the cytosol. 14-methyl-3-oxo-hexa-decanoyl-ACP:NADP+ oxidoreductase (EC 1.1.1.100), encoded by scaffold2_size492260_159.
- H+ + NADPH + 5-methyl-3-oxo-hexanoyl-ACP <=> NADP + 5-methyl-3-hydroxy-hexanoyl-ACP in the cytosol. 5-methyl-3-oxo-hexanoyl-ACP:NADP+ oxidoreductase (EC 1.1.1.100), encoded by scaffold2_size492260_159.
- H+ + NADPH + 7-methyl-3-oxo-octanoyl-ACP <=> NADP + 7-methyl-3-hydroxy-octanoyl-ACP in the cytosol. 7-methyl-3-oxo-octanoyl-ACP:NADP+ oxidoreductase (EC 1.1.1.100), encoded by scaffold2_size492260_159.
- H+ + NADPH + 9-methyl-3-oxo-decanoyl-ACP <=> NADP + 9-methyl-3-hydroxy-decanoyl-ACP in the cytosol. 9-methyl-3-oxo-decanoyl-ACP:NADP+ oxidoreductase (EC 1.1.1.100), encoded by scaffold2_size492260_159.
- H+ + NADPH + 11-methyl-3-oxo-dodecanoyl-ACP <=> NADP + 11-methyl-3-hydroxy-dodecanoyl-ACP in the cytosol. 11-methyl-3-oxo-dodecanoyl-ACP:NADP+ oxidoreductase (EC 1.1.1.100), encoded by scaffold2_size492260_159.
- H+ + NADPH + 13-methyl-3-oxo-tetra-decanoyl-ACP <=> NADP + 13-methyl-3-hydroxy-tetra-decanoyl-ACP in the cytosol. 13-methyl-3-oxo-tetra-decanoyl-ACP:NADP+ oxidoreductase (EC 1.1.1.100), encoded by scaffold2_size492260_159.
- H+ + NADPH + 15-methyl-3-oxo-hexa-decanoyl-ACP <=> NADP + 15-methyl-3-hydroxy-hexa-decanoyl-ACP in the cytosol. 15-methyl-3-oxo-hexa-decanoyl-ACP:NADP+ oxidoreductase (EC 1.1.1.100), encoded by scaffold2_size492260_159.
- H+ + NADPH + 4-methyl-3-oxo-pentanoyl-ACP <=> NADP + 4-methyl-3-hydroxy-pentanoyl-ACP in the cytosol. 4-methyl-3-oxo-pentanoyl-ACP:NADP+ oxidoreductase (EC 1.1.1.100), encoded by scaffold2_size492260_159.
- H+ + NADPH + 6-methyl-3-oxo-heptanoyl-ACP <=> NADP + 6-methyl-3-hydroxy-heptanoyl-ACP in the cytosol. 6-methyl-3-oxo-heptanoyl-ACP:NADP+ oxidoreductase (EC 1.1.1.100), encoded by scaffold2_size492260_159.
- H+ + NADPH + 8-methyl-3-oxo-nonanoyl-ACP <=> NADP + 8-methyl-3-hydroxy-nonanoyl-ACP in the cytosol. 8-methyl-3-oxo-nonanoyl-ACP:NADP+ oxidoreductase (EC 1.1.1.100), encoded by scaffold2_size492260_159.
- H+ + NADPH + 10-methyl-3-oxo-undecanoyl-ACP <=> NADP + 10-methyl-3-hydroxy-undecanoyl-ACP in the cytosol. 10-methyl-3-oxo-undecanoyl-ACP:NADP+ oxidoreductase (EC 1.1.1.100), encoded by scaffold2_size492260_159.
- H+ + NADPH + 12-methyl-3-oxo-tridecanoyl-ACP <=> NADP + 12-methyl-3-hydroxy-tridecanoyl-ACP in the cytosol. 12-methyl-3-oxo-tridecanoyl-ACP:NADP+ oxidoreductase (EC 1.1.1.100), encoded by scaffold2_size492260_159.
- H+ + NADPH + 14-methyl-3-oxo-pentadecanoyl-ACP <=> NADP + 14-methyl-3-hydroxy-pentadecanoyl-ACP in the cytosol. 14-methyl-3-oxo-pentadecanoyl-ACP:NADP+ oxidoreductase (EC 1.1.1.100), encoded by scaffold2_size492260_159.
- H+ + NADPH + 3-Oxooctodecanoyl-ACP <=> NADP + 3-Hydroxyoctodecanoyl-ACP in the cytosol. 3-Hydroxyoctodecanoyl-ACP:NADP+ oxidoreductase (EC 1.1.1.100), encoded by scaffold2_size492260_159.
- H+ + NADH + trans-2,3-Dehydroacyl-[acyl-carrier protein] => NAD + Acyl-[acyl-carrier protein] in the cytosol. acyl-[acyl-carrier-protein]:NAD+ oxidoreductase (EC 1.3.1.9), encoded by scaffold2_size492260_162.
- R-3-hydroxypalmitoyl-acyl-carrierprotein- <=> H2O + 2-Hexadecenoyl-[acyl-carrier protein] in the cytosol. (3R)-3-Hydroxypalmitoyl-[acyl-carrier protein] hydro-lyase (EC 4.2.1.59), no gene assigned.
- H+ + NADH + (2E)-Octadecenoyl-[acp] => NAD + Stearoyl-[acyl-carrier protein] in the cytosol. rxn07579 (EC 1.3.1.9), encoded by scaffold2_size492260_162.
- H+ + Malonyl-acyl-carrierprotein- + cis-dec-3-enoyl-[acyl-carrier protein] => CO2 + ACP + 3-oxo-cis-dodec-5-enoyl-[acyl-carrier protein] in the cytosol. 3-oxoacyl-[acyl-carrier-protein] synthase (n-C12:1) (EC 2.3.1.179, 2.3.1.41), encoded by scaffold2_size492260_158.
- H+ + NADPH + 3-oxo-cis-dodec-5-enoyl-[acyl-carrier protein] <=> NADP + (R)-3-hydroxy-cis-dodec-5-enoyl-[acyl-carrier protein] in the cytosol. 3-oxoacyl-[acyl-carrier-protein] reductase (n-C12:1) (EC 1.1.1.100), encoded by scaffold2_size492260_159.
- (R)-3-hydroxy-cis-dodec-5-enoyl-[acyl-carrier protein] => H2O + trans-3-cis-5-dodecenoyl-[acyl-carrier protein] in the cytosol. 3-hydroxyacyl-[acyl-carrier-protein] dehydratase (n-C12:1) (EC 4.2.1.59), no gene assigned.
- H+ + NADH + trans-3-cis-5-dodecenoyl-[acyl-carrier protein] <=> NAD + cis-dodec-5-enoyl-[acyl-carrier protein] in the cytosol. enoyl-[acyl-carrier-protein] reductase (NADH) (n-C12:1) (EC 1.3.1.9), encoded by scaffold2_size492260_162.
- H+ + Malonyl-acyl-carrierprotein- + cis-dodec-5-enoyl-[acyl-carrier protein] => CO2 + ACP + 3-oxo-cis-myristol-7-eoyl-[acyl-carrier protein] in the cytosol. 3-oxoacyl-[acyl-carrier-protein] synthase (n-C14:1) (EC 2.3.1.179, 2.3.1.41), encoded by scaffold2_size492260_158.
- H+ + NADPH + 3-oxo-cis-myristol-7-eoyl-[acyl-carrier protein] <=> NADP + (R)-3-hydroxy-cis-myristol-7-eoyl-[acyl-carrier protein] in the cytosol. 3-oxoacyl-[acyl-carrier-protein] reductase (n-C14:1) (EC 1.1.1.100), encoded by scaffold2_size492260_159.
- (R)-3-hydroxy-cis-myristol-7-eoyl-[acyl-carrier protein] => H2O + trans-3-cis-7-myristoleoyl-[acyl-carrier protein] in the cytosol. 3-hydroxyacyl-[acyl-carrier-protein] dehydratase (n-C14:1) (EC 4.2.1.59), no gene assigned.
- H+ + NADH + trans-3-cis-7-myristoleoyl-[acyl-carrier protein] <=> NAD + Tetradecenoyl-ACP in the cytosol. enoyl-[acyl-carrier-protein] reductase (NADH) (n-C14:1) (EC 1.3.1.9), encoded by scaffold2_size492260_162.
- H+ + Malonyl-acyl-carrierprotein- + Tetradecenoyl-ACP => CO2 + ACP + 3-oxo-cis-palm-9-eoyl-[acyl-carrier protein] in the cytosol. 3-oxoacyl-[acyl-carrier-protein] synthase (n-C16:1) (EC 2.3.1.179, 2.3.1.41), encoded by scaffold2_size492260_158.
- H+ + NADPH + 3-oxo-cis-palm-9-eoyl-[acyl-carrier protein] <=> NADP + (R)-3-hydroxy-cis-palm-9-eoyl-[acyl-carrier protein] in the cytosol. 3-oxoacyl-[acyl-carrier-protein] reductase (n-C16:1) (EC 1.1.1.100), encoded by scaffold2_size492260_159.
- (R)-3-hydroxy-cis-palm-9-eoyl-[acyl-carrier protein] => H2O + trans-3-cis-9-palmitoleoyl-[acyl-carrier protein] in the cytosol. 3-hydroxyacyl-[acyl-carrier-protein] dehydratase (n-C16:1) (EC 4.2.1.59), no gene assigned.
- H+ + NADH + trans-3-cis-9-palmitoleoyl-[acyl-carrier protein] <=> NAD + Hexadecenoyl-ACP in the cytosol. enoyl-[acyl-carrier-protein] reductase (NADH) (n-C16:1) (EC 1.3.1.9), encoded by scaffold2_size492260_162.
- H+ + Malonyl-acyl-carrierprotein- + Hexadecenoyl-ACP => CO2 + ACP + 3-oxo-cis-vacc-11-enoyl-[acyl-carrier protein] in the cytosol. 3-oxoacyl-[acyl-carrier-protein] synthase (n-C18:1) (EC 2.3.1.179, 2.3.1.41), encoded by scaffold2_size492260_158.
- H+ + NADPH + 3-oxo-cis-vacc-11-enoyl-[acyl-carrier protein] <=> NADP + (R)-3-hydroxy-cis-vacc-11-enoyl-[acyl-carrier protein] in the cytosol. 3-oxoacyl-[acyl-carrier-protein] reductase (n-C18:1) (EC 1.1.1.100), encoded by scaffold2_size492260_159.
- (R)-3-hydroxy-cis-vacc-11-enoyl-[acyl-carrier protein] => H2O + trans-3-cis-11-vacceoyl-[acyl-carrier protein] in the cytosol. 3-hydroxyacyl-[acyl-carrier-protein] dehydratase (n-C18:1) (EC 4.2.1.59), no gene assigned.
- H+ + NADH + trans-3-cis-11-vacceoyl-[acyl-carrier protein] <=> NAD + Octadecenoyl-ACP in the cytosol. enoyl-[acyl-carrier-protein] reductase (NADH) (n-C18:1) (EC 1.3.1.9), encoded by scaffold2_size492260_162.
- 12 H+ + 8 NADPH + 4 Malonyl-acyl-carrierprotein- + Iso-C6:0 ACP => 4 H2O + 4 CO2 + 8 NADP + 4 ACP + Iso-C14:0 ACP in the cytosol. b-ketoacyl synthetase (Iso-C14:0) (EC 2.3.1.179, 2.3.1.41), encoded by scaffold2_size492260_158.
- 12 H+ + 8 NADPH + 4 Malonyl-acyl-carrierprotein- + Iso-C7:0 ACP => 4 H2O + 4 CO2 + 8 NADP + 4 ACP + iso-C15:0 ACP in the cytosol. b-ketoacyl synthetase (Iso-C15:0) (EC 2.3.1.179, 2.3.1.41), encoded by scaffold2_size492260_158.
- 15 H+ + 10 NADPH + 5 Malonyl-acyl-carrierprotein- + Fatty Acid (n-C5:0 ACP) => 5 H2O + 5 CO2 + 10 NADP + 5 ACP + pentadecanoyl-ACP (n-C15:0ACP) in the cytosol. b-ketoacyl synthetase (C15:0) (EC 2.3.1.179, 2.3.1.41), encoded by scaffold2_size492260_158.
- 15 H+ + 10 NADPH + 5 Malonyl-acyl-carrierprotein- + Iso-C6:0 ACP => 5 H2O + 5 CO2 + 10 NADP + 5 ACP + Iso-C16:0 ACP in the cytosol. b-ketoacyl synthetase (Iso-C16:0) (EC 2.3.1.179, 2.3.1.41), encoded by scaffold2_size492260_158.
- 18 H+ + 12 NADPH + 6 Malonyl-acyl-carrierprotein- + Fatty Acid (n-C5:0 ACP) => 6 H2O + 6 CO2 + 12 NADP + 6 ACP + heptadecanoyl-ACP (n-C17:0ACP) in the cytosol. b-ketoacyl synthetase (C17:0) (EC 2.3.1.179, 2.3.1.41), encoded by scaffold2_size492260_158.

Genes: scaffold2_size492260_162, scaffold2_size492260_159, scaffold2_size492260_158, scaffold2_size492260_163